EMBL GEMs Enterococcus saccharolyticus subsp saccharolyticus ATCC 43076: Transport, Outer Membrane
Organism: Enterococcus saccharolyticus subsp saccharolyticus ATCC 43076
4 reactions and 1 gene.
The model file names no subsystems; reactions are grouped by the subsystem or pathway that their identifiers have in BiGG, VMH, KEGG or MetaCyc, so a group may be only a fragment of its pathway.

1. Ketogluconate transport via diffusion  extracellular to periplasm
   2-Dehydro-D-gluconate [extracellular space] <-> 2-Dehydro-D-gluconate [periplasm]

2. Adenosine transport via diffusion (extracellular to periplasm)
   Adenosine [extracellular space] <-> Adenosine [periplasm]

3. 4-hydroxyphenylacetate transport via diffusion (extracellular to periplasm)
   4-Hydroxyphenylacetate [extracellular space] <-> 4-Hydroxyphenylacetate [periplasm]
   Genes: WP_016175892.1

4. Uridine transport via diffusion (extracellular to periplasm)
   Uridine [extracellular space] <-> Uridine [periplasm]